Lactobacillus delbrueckii subsp. indicus strain JCM 15610 (Tjmoutinho/Lactobacillus): Glycerophospholipid metabolism
Organism: Lactobacillus delbrueckii subsp. indicus
9 reactions and 12 genes.
The model file names no subsystems; reactions are grouped by the subsystem or pathway that their identifiers have in BiGG, VMH, KEGG or MetaCyc, so a group may be only a fragment of its pathway.

reaction | equation | compartment | EC | gene rule | PMID
sn-Glycero-3-phosphocholine glycerophosphohydrolase | H2O + Glycerophosphocholine → H+ + Glycerol-3-phosphate + Choline | cytosol | 3.1.4.2, 3.1.4.46 | 249265_._4_._peg_._1749 or 249265_._4_._peg_._1752 | -
sn-Glycerol-3-phosphate:NADP+ 2-oxidoreductase | NADP + Glycerol-3-phosphate ⇌ NADPH + H+ + Glycerone-phosphate | cytosol | 1.1.1.94 | (249265_._4_._peg_._1786 or 249265_._4_._peg_._580) or (249265_._4_._peg_._1786 or 249265_._4_._peg_._580) | -
sn-Glycerol-3-phosphate:NAD+ 2-oxidoreductase | NAD + Glycerol-3-phosphate ⇌ NADH + H+ + Glycerone-phosphate | cytosol | 1.1.1.8, 1.1.1.94 | (249265_._4_._peg_._1786 or 249265_._4_._peg_._580) or (249265_._4_._peg_._1786 or 249265_._4_._peg_._580) | -
Acyl-CoA:glycerone-phosphate O-acyltransferase | Glycerone-phosphate + Acyl-CoA ⇌ CoA + Acylglycerone phosphate | cytosol | 2.3.1.42 | 249265_._4_._peg_._1148 or 249265_._4_._peg_._1149 or 249265_._4_._peg_._863 or 249265_._4_._peg_._99 | -
sn-Glycero-3-phosphoethanolamine glycerophosphohydrolase | H2O + Glycerophosphoethanolamine ⇌ H+ + Glycerol-3-phosphate + Aminoethanol | cytosol | 3.1.4.2, 3.1.4.46 | 249265_._4_._peg_._1749 or 249265_._4_._peg_._1752 | -
CTP:sn-glycerol-3-phosphate cytidylyltransferase | CTP + Glycerol-3-phosphate ⇌ PPi + CDPglycerol | cytosol | 2.7.7.39 | 249265_._4_._peg_._1764 | -
ethanolamine ammonia-lyase (acetaldehyde-forming) | Aminoethanol ⇌ NH3 + Acetaldehyde | cytosol | 4.3.1.7 | 249265_._4_._peg_._871 | -
ATP:choline phosphotransferase | ATP + Choline ⇌ ADP + H+ + Phosphocholine | cytosol | 2.7.1.32 | 249265_._4_._peg_._1320 | -
CTP:ethanolamine-phosphate cytidylyltransferase | CTP + Phosphoethanolamine ⇌ PPi + CDPethanolamine | cytosol | 2.7.7.14 | 249265_._4_._peg_._825 | -